. (ModelSEED/MicrobiomeNotebooks): Alanine, aspartate and glutamate metabolism
Organism: Roseburia intestinalis
13 reactions and 24 genes.
The model file names no subsystems; reactions are grouped by the subsystem or pathway that their identifiers have in BiGG, VMH, KEGG or MetaCyc, so a group may be only a fragment of its pathway.

reaction | equation | compartment | EC | gene rule | PMID
rxn00113_c0: Carbon-dioxide:ammonia ligase (ADP-forming,carbamate-phosphorylating) | H2O + 2 ATP + CO2 + NH3 => 2 ADP + Phosphate + 3 H+ + Carbamoylphosphate | cytosol | 6.3.4.16, 6.3.4.16- | GGDGDE_02860 | -
rxn00262_c0: L-Aspartic acid:oxygen oxidoreductase (deaminating) | H2O + O2 + L-Aspartate => NH3 + H2O2 + Oxaloacetate | cytosol | 1.4.3.16, 1.4.3.2 | GGDGDE_09350 | -
rxn00260_c0: L-Aspartate:2-oxoglutarate aminotransferase | 2-Oxoglutarate + L-Aspartate <=> L-Glutamate + Oxaloacetate | cytosol | 2.6.1.1 | GGDGDE_05990 or GGDGDE_14125 or GGDGDE_16005 or GGDGDE_17055 or GGDGDE_18505 or GGDGDE_19790 or GGDGDE_05990 or GGDGDE_19790 | -
rxn00555_c0: L-glutamine:D-fructose-6-phosphate isomerase (deaminating) | L-Glutamine + D-fructose-6-phosphate <=> L-Glutamate + D-Glucosamine phosphate | cytosol | 2.6.1.16 | GGDGDE_05370 | -
rxn00187_c0: L-Glutamate:ammonia ligase (ADP-forming) | ATP + NH3 + L-Glutamate => ADP + Phosphate + L-Glutamine + H+ | cytosol | 6.3.1.2 | GGDGDE_02915 or GGDGDE_14635 or GGDGDE_02915 | -
rxn00416_c0: L-aspartate:L-glutamine amido-ligase (AMP-forming) | H2O + ATP + L-Aspartate + L-Glutamine => PPi + AMP + L-Glutamate + 2 H+ + L-Asparagine | cytosol | 6.3.5.4 | GGDGDE_14000 or GGDGDE_16180 | -
rxn00184_c0: L-Glutamate:NADP+ oxidoreductase (deaminating) | H2O + NADP + L-Glutamate <=> NADPH + NH3 + 2-Oxoglutarate + H+ | cytosol | 1.4.1.3, 1.4.1.4 | GGDGDE_01690 or GGDGDE_14965 or GGDGDE_14970 or GGDGDE_17680 | -
rxn00085_c0: L-Glutamate:NADP+ oxidoreductase (transaminating) | NADP + 2 L-Glutamate <=> NADPH + 2-Oxoglutarate + L-Glutamine + H+ | cytosol | 1.4.1.13 | GGDGDE_14965 and (GGDGDE_14970 or GGDGDE_17680) | -
rxn00189_c0: L-Glutamine amidohydrolase | H2O + L-Glutamine => NH3 + L-Glutamate | cytosol | 3.5.1.2, 3.5.1.38, 6.3.5.4 | GGDGDE_03120 and GGDGDE_03125 and GGDGDE_04740 | -
rxn00342_c0: L-Asparagine amidohydrolase | H2O + L-Asparagine => NH3 + L-Aspartate | cytosol | 3.5.1.1, 3.5.1.38 | GGDGDE_07920 | -
rxn00340_c0: L-Aspartate:ammonia ligase (AMP-forming) | ATP + NH3 + L-Aspartate => PPi + AMP + 2 H+ + L-Asparagine | cytosol | 6.3.1.1, 6.3.5.4 | GGDGDE_14375 | -
rxn01434_c0: L-Citrulline:L-aspartate ligase (AMP-forming) | ATP + L-Aspartate + Citrulline => PPi + AMP + 2 H+ + L-Argininosuccinate | cytosol | 6.3.4.5 | GGDGDE_14085 | -
rxn00802_c0: 2-(Nomega-L-arginino)succinate arginine-lyase (fumarate-forming) | L-Argininosuccinate <=> L-Arginine + Fumarate | cytosol | 4.3.2.1 | GGDGDE_08930 | -